One subsystem of 999416.50 (emmamglass/PATHGENN), a genome-scale metabolic model of Parabacteroides distasonis CL03T12C09: 6 reactions and 11 genes.
The model file names no subsystems; reactions are grouped by the subsystem or pathway that their identifiers have in BiGG, VMH, KEGG or MetaCyc, so a group may be only a fragment of its pathway.
Identifiers like pdi:BDI_0953 are KEGG genes, often of other species, which seem to stand in for this genome's matching genes.

reaction | equation | compartment | EC | gene rule | PMID
Undecaprenyl-diphosphate phosphohydrolase | Bactoprenyl diphosphate + H2O → Undecaprenylphosphate + Phosphate + 2 H+ | cytosol | 3.6.1.27 | pdi:BDI_0953 or parc:CI960_18250 or clj:CLJU_c32240 or lho:LOOC260_108230 | -
Udpmurac(Oyl-L-Ala-D-Gamma-Glu-L-Lys-D-Ala-D-Ala):Undecaprenyl-Phosphate Phospho-N-Acetylmuramoyl-Pentapeptide-Transferase | UDPMurAc(oyl-L-Ala-D-gamma-Glu-L-Lys-D-Ala-D-Ala) + Undecaprenylphosphate ⇌ MurAc(oyl-L-Ala-D-gamma-Glu-L-Lys-D-Ala-D-Ala)-diphospho- undecaprenol + UMP | cytosol | 2.7.8.13 | pdi:BDI_2490 | -
Udp-N-Acetylmuramoyl-L-Alanyl-Gamma-D-Glutamyl-Meso-2,6-Diaminopimeloyl-D-Alanyl-D-Alanine:Undecaprenyl-Phosphate Phospho-N-Acetylmuramoyl-Pentapeptide-Transferase | UDP-N-acetylmuramoyl-L-alanyl-D-glutamyl-6-carboxy-L-lysyl-D-alanyl- D-alanine + Undecaprenylphosphate ⇌ Undecaprenyl-diphospho-N-acetylmuramoyl-L-alanyl-D-glutamyl-meso-2-6-diaminopimeloyl-D-alanyl-D-alanine + UMP | cytosol | 2.7.8.13 | pdi:BDI_2490 | -
Udp-N-Acetyl-D-Glucosamine:Undecaprenyl-Diphospho-N-Acetylmuramoyl-L-Alanyl-Gamma-D-Glutamyl-Meso-2,6-Diaminopimeloyl-D-Alanyl-D-Alanine 4-Beta-N-Acetylglucosaminlytransferase | Undecaprenyl-diphospho-N-acetylmuramoyl-L-alanyl-D-glutamyl-meso-2-6-diaminopimeloyl-D-alanyl-D-alanine + UDP-N-acetylglucosamine ⇌ Undecaprenyl-diphospho-N-acetylmuramoyl--N-acetylglucosamine-L-ala-D-glu-meso-2-6-diaminopimeloyl-D-ala-D-ala + UDP | cytosol | 2.4.1.227 | pdi:BDI_2487 or lxy:O159_16300 | -
Udp-N-Acetyl-D-Glucosamine:N-Acetyl-Alpha-D-Muramyl(Oyl-L-Ala-Gamma-D-Glu-L-Lys-D-Ala-D-Ala)-Diphosphoundecaprenol 4-Beta-N-Acetylglucosaminlytransferase | UDP-N-acetylglucosamine + MurAc(oyl-L-Ala-D-gamma-Glu-L-Lys-D-Ala-D-Ala)-diphospho- undecaprenol ⇌ Undecaprenyl-diphospho-N-acetylmuramoyl-(N-acetylglucosamine)-L-alanyl-gamma-D-glutamyl-L-lysyl-D-alanyl-D-alanine + UDP | cytosol | 2.4.1.227 | pdi:BDI_2487 or lxy:O159_16300 | -
Udp-N-Acetylmuramoyl-L-Alanyl-D-Glutamyl-L-Lysine:Alanyl-D-Alanine Ligase (Adp-Forming) | UDP-N-acetylmuramoyl-L-alanyl-D-glutamyl-L-lysine + ATP + Ala-Ala ⇌ UDP-N-acetylmuramoyl-L-alanyl-D-glutamyl-L-lysyl-D-alanyl-D-alanine + ADP + Phosphate + H+ | cytosol | 6.3.2.10 | dsf:UWK_01734 or parc:CI960_22925 or hmo:HM1_1592 or net:Neut_0907 | -

Subsystem: Peptidoglycan biosynthesis